Pathway: Metabolic pathways - Blautia sp. SC05B48 (part 4 of 5)
KEGG pathway blab01100
Organism: Blautia sp. SC05B48 (Prokaryotes > Bacteria > Clostridia > Blautia)
Derived from the reference map by orthology, which does not show that the pathway is active here.

Further reactions
dTDP-4-oxo-6-deoxy-D-glucose <=> dTDP-4-amino-4,6-dideoxy-D-galactose. dTDP-4-amino-4,6-dideoxy-D-galactose + 2-Oxoglutarate <=> dTDP-4-oxo-6-deoxy-D-glucose + L-Glutamate (R04438, EC 2.6.1.59). Catalysed by dTDP-4-amino-4,6-dideoxygalactose transaminase: rffA (EYS05_02950).
alpha-D-Glucose 6-phosphate <=> D-Glucose 1-phosphate. D-Glucose 1-phosphate <=> alpha-D-Glucose 6-phosphate (R00959, EC 5.4.2.2). Catalysed by phosphoglucomutase: EYS05_11580.
Choline phosphate <=> CDP-choline. CTP + Choline phosphate <=> Diphosphate + CDP-choline (R01890, EC 2.7.7.15). Catalysed by choline-phosphate cytidylyltransferase: EYS05_05100.
L-Arogenate <=> L-Phenylalanine. L-Arogenate <=> L-Phenylalanine + H2O + CO2 (R00691, EC 4.2.1.51). Catalysed by chorismate mutase / prephenate dehydratase: pheA.
UDP-2-acetamido-4-dehydro-2,6-dideoxyglucose <=> UDP-2-acetamido-4-amino-2,4,6-trideoxy-D-galactose. UDP-2-acetamido-4-dehydro-2,6-dideoxyglucose + L-Glutamate <=> UDP-2-acetamido-4-amino-2,4,6-trideoxy-D-galactose + 2-Oxoglutarate (R13442, EC 2.6.1.-). Catalysed by UDP-4-amino-4,6-dideoxy-N-acetyl-beta-L-altrosamine / UDP-2-acetamido-4-dehydro-2,6-dideoxyglucose transaminase: EYS05_01000.
CO <=> Acetyl-CoA. Acetyl-CoA + Tetrahydrosarcinapterin <=> CoA + 5-Methyl-H4SPT + CO (R10219). Catalysed by acetyl-CoA decarbonylase/synthase, CODH/ACS complex subunit delta: EYS05_16720; acetyl-CoA decarbonylase/synthase, CODH/ACS complex subunit gamma: EYS05_16715.
UDP-alpha-D-galactose <=> UDP-alpha-D-galactofuranose (R00505, EC 5.4.99.9). Catalysed by UDP-galactopyranose mutase: glf (EYS05_02315), glf (EYS05_02365).
Ubiquinone + NADH + H+ => Ubiquinol + NAD+. Ubiquinone + NADH + H+ + 4 H+ <=> Ubiquinol + NAD+ + 4 H+ (R11945, EC 7.1.1.2). Catalysed by NADH-quinone oxidoreductase subunit E: EYS05_16670; NADH-quinone oxidoreductase subunit F: EYS05_16665; NADH-quinone oxidoreductase subunit G: EYS05_16660.
D-Ribose 5-phosphate <=> 5-Phospho-alpha-D-ribose 1-diphosphate. ATP + D-Ribose 5-phosphate <=> AMP + 5-Phospho-alpha-D-ribose 1-diphosphate (R01049, EC 2.7.6.1). Catalysed by ribose-phosphate pyrophosphokinase: EYS05_03795, EYS05_16785.
ADP + Orthophosphate <=> ATP + H2O. ATP + H2O <=> ADP + Orthophosphate (R00086, EC 3.6.1.15). Catalysed by nucleoside-triphosphatase: EYS05_07690.
Malonyl-[acyl-carrier protein] + Hexadecanoyl-[acp] <=> 3-Oxostearoyl-[acp]. Hexadecanoyl-[acp] + Malonyl-[acyl-carrier protein] <=> 3-Oxostearoyl-[acp] + Acyl-carrier protein + CO2 (R07762, EC 2.3.1.179). Catalysed by 3-oxoacyl-[acyl-carrier-protein] synthase II: fabF.
3-Oxostearoyl-[acp] <=> (3R)-3-Hydroxyoctadecanoyl-[acyl-carrier protein]. 3-Oxostearoyl-[acp] + NADPH + H+ <=> (3R)-3-Hydroxyoctadecanoyl-[acyl-carrier protein] + NADP+ (R07763, EC 1.1.1.100). Catalysed by 3-oxoacyl-[acyl-carrier protein] reductase: fabG, EYS05_05080, EYS05_13010.
(3R)-3-Hydroxyoctadecanoyl-[acyl-carrier protein] <=> (2E)-Octadecenoyl-[acp]. (3R)-3-Hydroxyoctadecanoyl-[acyl-carrier protein] <=> (2E)-Octadecenoyl-[acp] + H2O (R07764, EC 2.3.1.-, 4.2.1.-). Catalysed by 3-hydroxyacyl-[acyl-carrier-protein] dehydratase: fabZ.
(2E)-Octadecenoyl-[acp] <=> Octadecanoyl-[acyl-carrier protein]. (2E)-Octadecenoyl-[acp] + NADH + H+ <=> Octadecanoyl-[acyl-carrier protein] + NAD+ (R07765, EC 1.3.1.9). Catalysed by enoyl-[acyl-carrier protein] reductase II: fabK.
CoA <=> Acyl-carrier protein. CoA + Apo-[acyl-carrier protein] <=> Adenosine 3',5'-bisphosphate + Acyl-carrier protein (R01625, EC 2.7.8.-). Catalysed by 4'-phosphopantetheinyl transferase: EYS05_12600.
Propanoyl-CoA <=> Propanoyl phosphate. Propanoyl-CoA + Orthophosphate <=> Propanoyl phosphate + CoA (R00921, EC 2.3.1.8). Catalysed by phosphate acetyltransferase: pta; putative phosphotransacetylase: EYS05_10235.
Fumarate <=> L-Aspartate. L-Aspartate <=> Fumarate + Ammonia (R00490, EC 4.3.1.1). Catalysed by aspartate ammonia-lyase: EYS05_08165.
L-Glutamate <=> L-Glutamine. L-Glutamine + H2O <=> L-Glutamate + Ammonia (R00256, EC 6.3.5.5). Catalysed by carbamoyl-phosphate synthase large subunit: carB; carbamoyl-phosphate synthase small subunit: EYS05_02855.
2-Oxoglutaramate <=> 2-Oxoglutarate. 2-Oxoglutaramate + H2O <=> 2-Oxoglutarate + Ammonia (R00269, EC 3.5.1.3). Catalysed by omega-amidase: EYS05_08565.
L-Glutamate <=> D-Glutamate (R00260, EC 5.1.1.3). Catalysed by glutamate racemase: EYS05_04805.
2-Oxoglutarate <=> L-Glutamate. 2 L-Glutamate + NADP+ <=> L-Glutamine + 2-Oxoglutarate + NADPH + H+ (R00114, EC 1.4.1.13). Catalysed by glutamate synthase (NADPH) large chain: gltB; glutamate synthase (NADPH) small chain: EYS05_00725, gltA.
2-Oxoglutarate <=> L-Glutamate. L-Glutamate + NAD+ + H2O <=> 2-Oxoglutarate + Ammonia + NADH + H+ (R00243, EC 1.4.1.3). Catalysed by glutamate dehydrogenase (NAD(P)+): EYS05_08420.
(4R)-4-Hydroxy-2-oxoglutarate <=> L-erythro-4-Hydroxyglutamate. L-erythro-4-Hydroxyglutamate + 2-Oxoglutarate <=> (4R)-4-Hydroxy-2-oxoglutarate + L-Glutamate (R05052, EC 2.6.1.1). Catalysed by aspartate aminotransferase: EYS05_08500.
Pyridoxine <=> Pyridoxine phosphate. ATP + Pyridoxine <=> ADP + Pyridoxine phosphate (R01909, EC 2.7.1.35). Catalysed by pyridoxine kinase: EYS05_14765.
Glycine <=> L-Threonine. L-Threonine <=> Glycine + Acetaldehyde (R00751, EC 4.1.2.48). Catalysed by threonine aldolase: EYS05_02660.
Ammonia <=> Hydroxylamine. Ammonia + NAD+ + H2O <=> Hydroxylamine + NADH + H+ (R00143, EC 1.7.99.1). Catalysed by hydroxylamine reductase: hcp (EYS05_07370).
Ammonia <=> Carbamoyl phosphate. ATP + Ammonia + HCO3- <=> ADP + Carbamoyl phosphate + H2O (R00150, EC 2.7.2.2). Catalysed by carbamate kinase: EYS05_09310.
Acetaldehyde <=> Acetate. Acetaldehyde + NAD+ + H2O <=> Acetate + NADH + H+ (R00710, EC 1.2.1.3). Catalysed by aldehyde dehydrogenase (NAD+): EYS05_02130.
Acetyl phosphate <=> Acetate. Acetyl phosphate + H2O <=> Acetate + Orthophosphate (R00317, EC 3.6.1.7). Catalysed by acylphosphatase: EYS05_04260.
Pyruvate <=> Acetyl-CoA. Acetyl-CoA + Formate <=> CoA + Pyruvate (R00212, EC 2.3.1.54). Catalysed by formate C-acetyltransferase: pflB (EYS05_04855).
Pyruvate <=> (S)-Lactate. (S)-Lactate + NAD+ <=> Pyruvate + NADH + H+ (R00703, EC 1.1.1.27). Catalysed by L-lactate dehydrogenase: EYS05_08630.
Pyruvate <=> (R)-Lactate. (R)-Lactate + NAD+ <=> Pyruvate + NADH + H+ (R00704, EC 1.1.1.28). Catalysed by D-lactate dehydrogenase: EYS05_16340.
Pyruvate <=> L-Cysteine. L-Cysteine + H2O <=> Hydrogen sulfide + Pyruvate + Ammonia (R00782, EC 4.4.1.13). Catalysed by cysteine-S-conjugate beta-lyase: EYS05_02730.
L-Cystine <=> Thiocysteine. L-Cystine + H2O <=> Pyruvate + Ammonia + Thiocysteine (R02408, EC 4.4.1.13). Catalysed by cysteine-S-conjugate beta-lyase: EYS05_02730.
L-Cysteate <=> 3-Sulfopyruvate. L-Cysteate + 2-Oxoglutarate <=> 3-Sulfopyruvate + L-Glutamate (R02433, EC 2.6.1.1). Catalysed by aspartate aminotransferase: EYS05_08500.
D-Alanine <=> D-Alanyl-D-alanine. ATP + 2 D-Alanine <=> ADP + Orthophosphate + D-Alanyl-D-alanine (R01150, EC 6.3.2.4). Catalysed by D-alanine-D-alanine ligase: EYS05_08405.
3-Sulfinylpyruvate <=> 3-Sulfino-L-alanine. 3-Sulfino-L-alanine + 2-Oxoglutarate <=> 3-Sulfinylpyruvate + L-Glutamate (R02619, EC 2.6.1.1). Catalysed by aspartate aminotransferase: EYS05_08500.
L-Cysteine + [Enzyme]-cysteine <=> [Enzyme]-S-sulfanylcysteine. [Enzyme]-cysteine + L-Cysteine <=> [Enzyme]-S-sulfanylcysteine + L-Alanine (R07460, EC 2.8.1.7). Catalysed by cysteine desulfurase: nifS (EYS05_10980), EYS05_11390.
Mercaptopyruvate <=> L-Cysteine. L-Cysteine + 2-Oxoglutarate <=> Mercaptopyruvate + Glutamate (R00896, EC 2.6.1.1). Catalysed by aspartate aminotransferase: EYS05_08500.
Phosphoenolpyruvate <=> Pyruvate. Nucleoside triphosphate + Pyruvate <=> NDP + Phosphoenolpyruvate (R02320, EC 2.7.1.40). Catalysed by pyruvate kinase: pyk.
Oxaloacetate <=> Pyruvate. Oxaloacetate + 2 Sodium cation <=> Pyruvate + CO2 + 2 Sodium cation (R12212, EC 7.2.4.2). Catalysed by oxaloacetate decarboxylase (Na+ extruding) subunit alpha: EYS05_15040; carboxybiotin decarboxylase: EYS05_15035.
L-Threonine O-3-phosphate <=> D-1-Aminopropan-2-ol O-phosphate. L-Threonine O-3-phosphate <=> D-1-Aminopropan-2-ol O-phosphate + CO2 (R06530, EC 4.1.1.81). Catalysed by threonine-phosphate decarboxylase: EYS05_07785, EYS05_14745.
Glyoxylate <=> Glycolate. Glycolate + NAD+ <=> Glyoxylate + NADH + H+ (R00717, EC 1.1.1.29). Catalysed by glycerate dehydrogenase: EYS05_11680.
(S)-Methylmalonate semialdehyde <=> Propanoyl-CoA. (S)-Methylmalonate semialdehyde + CoA + NAD+ <=> Propanoyl-CoA + CO2 + NADH + H+ (R00935, EC 1.2.1.27). Catalysed by malonate-semialdehyde dehydrogenase (acetylating) / methylmalonate-semialdehyde dehydrogenase: EYS05_07440.
(S)-Methylmalonate semialdehyde <=> Methylmalonate. (S)-Methylmalonate semialdehyde + NAD+ + H2O <=> Methylmalonate + NADH + H+ (R03869, EC 1.2.1.3). Catalysed by aldehyde dehydrogenase (NAD+): EYS05_02130.
Mandelonitrile <=> Prunasin. Prunasin + H2O <=> Mandelonitrile + D-Glucose (R02558, EC 3.2.1.21). Catalysed by beta-glucosidase: EYS05_02135, EYS05_08980, EYS05_08985, EYS05_16920.
Prunasin <=> Amygdalin. Prunasin + D-Glucose <=> Amygdalin + H2O (R02985, EC 3.2.1.21). Catalysed by beta-glucosidase: EYS05_02135, EYS05_08980, EYS05_08985, EYS05_16920.
Isoquercitrin <=> Rutin. Rutin + H2O <=> Isoquercitrin + beta-L-Rhamnose (R13063, EC 3.2.1.40). Catalysed by alpha-L-rhamnosidase: EYS05_11515, EYS05_11555.
Quercetin <=> Isoquercitrin. Isoquercitrin + H2O <=> Quercetin + beta-D-Glucose (R13065, EC 3.2.1.21). Catalysed by beta-glucosidase: EYS05_02135, EYS05_08980, EYS05_08985, EYS05_16920.
Glycerone phosphate <=> Methylglyoxal. Glycerone phosphate <=> Methylglyoxal + Orthophosphate (R01016, EC 4.2.3.3). Catalysed by methylglyoxal synthase: EYS05_15220.
2-Deoxy-5-keto-D-gluconic acid 6-phosphate <=> 2-Deoxy-5-keto-D-gluconic acid. 2-Deoxy-5-keto-D-gluconic acid + ATP <=> 2-Deoxy-5-keto-D-gluconic acid 6-phosphate + ADP (R05661, EC 2.7.1.92). Catalysed by 5-dehydro-2-deoxygluconokinase: iolC (EYS05_12440).
D-Fructose 6-phosphate <=> D-Fructose 1,6-bisphosphate. Diphosphate + D-Fructose 6-phosphate <=> Orthophosphate + D-Fructose 1,6-bisphosphate (R00764, EC 2.7.1.90). Catalysed by ATP-dependent phosphofructokinase / diphosphate-dependent phosphofructokinase: EYS05_01375, EYS05_03680.
GTP <=> Guanosine 3'-diphosphate 5'-triphosphate. ATP + GTP <=> AMP + Guanosine 3'-diphosphate 5'-triphosphate (R00429, EC 2.7.6.5). Catalysed by GTP diphosphokinase / guanosine-3',5'-bis(diphosphate) 3'-diphosphatase: EYS05_13755; GTP pyrophosphokinase: EYS05_02180, EYS05_14500, EYS05_15250.
Guanosine 3'-diphosphate 5'-triphosphate <=> Guanosine 3',5'-bis(diphosphate). Guanosine 3'-diphosphate 5'-triphosphate + H2O <=> Guanosine 3',5'-bis(diphosphate) + Orthophosphate (R03409, EC 3.6.1.11, 3.6.1.40). Catalysed by exopolyphosphatase / guanosine-5'-triphosphate,3'-diphosphate pyrophosphatase: EYS05_00580.
Guanosine 3',5'-bis(diphosphate) <=> GDP. Guanosine 3',5'-bis(diphosphate) + H2O <=> GDP + Diphosphate (R00336, EC 3.1.7.2). Catalysed by GTP diphosphokinase / guanosine-3',5'-bis(diphosphate) 3'-diphosphatase: EYS05_13755.
GDP <=> GTP. GTP + Pyruvate <=> GDP + Phosphoenolpyruvate (R00430, EC 2.7.1.40). Catalysed by pyruvate kinase: pyk.
Guanine <=> GMP. GMP + Diphosphate <=> Guanine + 5-Phospho-alpha-D-ribose 1-diphosphate (R01229, EC 2.4.2.22, 2.4.2.8). Catalysed by hypoxanthine phosphoribosyltransferase: hpt (EYS05_11615); xanthine phosphoribosyltransferase: EYS05_10770.
Xanthine <=> Xanthosine 5'-phosphate. Xanthosine 5'-phosphate + Diphosphate <=> Xanthine + 5-Phospho-alpha-D-ribose 1-diphosphate (R02142, EC 2.4.2.22, 2.4.2.8). Catalysed by hypoxanthine phosphoribosyltransferase: hpt; xanthine phosphoribosyltransferase: EYS05_10770.
Xanthosine 5'-phosphate <=> Xanthosine. Xanthosine 5'-phosphate + H2O <=> Xanthosine + Orthophosphate (R02719, EC 3.1.3.5). Catalysed by 5'-nucleotidase: EYS05_11300.
Xanthosine <=> Xanthine. Xanthosine + Orthophosphate <=> Xanthine + alpha-D-Ribose 1-phosphate (R02297, EC 2.4.2.1). Catalysed by purine-nucleoside phosphorylase: EYS05_07315.
dGTP <=> dGMP. dGTP + H2O <=> dGMP + Diphosphate (R01855, EC 3.6.1.-). Catalysed by XTP/dITP diphosphohydrolase: EYS05_09875.
dGTP <=> Deoxyguanosine. dGTP + H2O <=> Deoxyguanosine + Triphosphate (R01856, EC 3.1.5.1). Catalysed by dGTPase: EYS05_00655.
Deoxyguanosine <=> dGMP. dGMP + H2O <=> Deoxyguanosine + Orthophosphate (R01968, EC 3.1.3.5). Catalysed by 5'-nucleotidase: EYS05_11300.
Deoxyguanosine <=> Guanine. Deoxyguanosine + Orthophosphate <=> Guanine + 2-Deoxy-D-ribose 1-phosphate (R01969, EC 2.4.2.1). Catalysed by purine-nucleoside phosphorylase: EYS05_07315.
GTP <=> dGTP. GTP + Formate <=> dGTP + CO2 + H2O (R11633, EC 1.1.98.6). Catalysed by ribonucleoside-triphosphate reductase (formate): EYS05_09250, nrdD (EYS05_09305).
Dihydrofolate <=> Folate. Dihydrofolate + NAD+ <=> Folate + NADH + H+ (R02235, EC 1.5.1.3). Catalysed by dihydrofolate reductase: EYS05_12045.
Folate <=> Tetrahydrofolate. Tetrahydrofolate + 2 NAD+ <=> Folate + 2 NADH + 2 H+ (R00937, EC 1.5.1.3). Catalysed by dihydrofolate reductase: EYS05_12045.
Folinic acid <=> 5,10-Methenyltetrahydrofolate. ATP + Folinic acid + H+ <=> ADP + Orthophosphate + 5,10-Methenyltetrahydrofolate (R02301, EC 6.3.3.2). Catalysed by 5-formyltetrahydrofolate cyclo-ligase: EYS05_14920.
Tetrahydrofolate <=> 10-Formyltetrahydrofolate. L-Methionyl-tRNA + 10-Formyltetrahydrofolate <=> Tetrahydrofolate + N-Formylmethionyl-tRNA (R03940, EC 2.1.2.9). Catalysed by methionyl-tRNA formyltransferase: EYS05_09335.
Tetrahydrofolate <=> 5,10-Methenyltetrahydrofolate. 5'-Phosphoribosylglycinamide + 5,10-Methenyltetrahydrofolate + H2O <=> 5'-Phosphoribosyl-N-formylglycinamide + Tetrahydrofolate (R04326, EC 2.1.2.2). Catalysed by phosphoribosylglycinamide formyltransferase 1: EYS05_00005.
Folate <=> Tetrahydrofolate. Tetrahydrofolate + 2 NADP+ <=> Folate + 2 NADPH + 2 H+ (R00940, EC 1.5.1.3). Catalysed by dihydrofolate reductase: EYS05_12045.
Dihydrofolate <=> Folate. Dihydrofolate + NADP+ <=> Folate + NADPH + H+ (R02236, EC 1.5.1.3). Catalysed by dihydrofolate reductase: EYS05_12045.
L-Methionine <=> Methanethiol. O-Acetyl-L-homoserine + Methanethiol <=> L-Methionine + Acetate (R00651, EC 2.5.1.49). Catalysed by O-acetylhomoserine (thiol)-lyase: EYS05_00800, EYS05_06510, EYS05_17145.
Thiosulfate <=> Sulfite. Thiosulfate + Cyanide ion <=> Sulfite + Thiocyanate (R01931, EC 2.8.1.1). Catalysed by thiosulfate sulfurtransferase: EYS05_13020.
P1,P4-Bis(5'-adenosyl)tetraphosphate <=> ADP. P1,P4-Bis(5'-adenosyl)tetraphosphate + H2O <=> 2 ADP (R00125, EC 3.6.1.41). Catalysed by bis(5'-nucleosyl)-tetraphosphatase (symmetrical): EYS05_16145.
Adenosine <=> Adenine. Adenosine + Orthophosphate <=> Adenine + alpha-D-Ribose 1-phosphate (R01561, EC 2.4.2.1). Catalysed by purine-nucleoside phosphorylase: EYS05_07315; purine-nucleoside/S-methyl-5'-thioadenosine phosphorylase / adenosine deaminase: pgeF.
AMP <=> Adenine. AMP + Diphosphate <=> Adenine + 5-Phospho-alpha-D-ribose 1-diphosphate (R00190, EC 2.4.2.7). Catalysed by adenine phosphoribosyltransferase: EYS05_13750.
dATP <=> dADP. dATP + Pyruvate <=> dADP + Phosphoenolpyruvate (R01138, EC 2.7.1.40). Catalysed by pyruvate kinase: pyk.
dADP <=> dAMP. ATP + dAMP <=> ADP + dADP (R01547, EC 2.7.4.3). Catalysed by adenylate kinase: EYS05_10680.
dAMP <=> Deoxyadenosine. dAMP + H2O <=> Deoxyadenosine + Orthophosphate (R02088, EC 3.1.3.5). Catalysed by 5'-nucleotidase: EYS05_11300.
Deoxyadenosine <=> Deoxyinosine. Deoxyadenosine + H2O <=> Deoxyinosine + Ammonia (R02556, EC 3.5.4.4). Catalysed by adenosine deaminase: add.
Deoxyadenosine <=> Adenine. Deoxyadenosine + Orthophosphate <=> Adenine + 2-Deoxy-D-ribose 1-phosphate (R02557, EC 2.4.2.1). Catalysed by purine-nucleoside phosphorylase: EYS05_07315.
ATP <=> dATP. ATP + Formate <=> dATP + CO2 + H2O (R11634, EC 1.1.98.6). Catalysed by ribonucleoside-triphosphate reductase (formate): EYS05_09250, nrdD.
Sulfite <=> Hydrogen sulfide. Sulfite + 3 NADH + 3 H+ <=> Hydrogen sulfide + 3 NAD+ + 3 H2O (R10146). Catalysed by anaerobic sulfite reductase subunit C: asrC; anaerobic sulfite reductase subunit A: asrA; anaerobic sulfite reductase subunit B: asrB.
1-(5'-Phosphoribosyl)-5-amino-4-imidazolecarboxamide <=> 5-Amino-4-imidazolecarboxyamide. 1-(5'-Phosphoribosyl)-5-amino-4-imidazolecarboxamide + Diphosphate <=> 5-Amino-4-imidazolecarboxyamide + 5-Phospho-alpha-D-ribose 1-diphosphate (R04378, EC 2.4.2.7). Catalysed by adenine phosphoribosyltransferase: EYS05_13750.
Hypoxanthine <=> Adenine. Adenine + H2O <=> Hypoxanthine + Ammonia (R01244, EC 3.5.4.2). Catalysed by adenine deaminase: EYS05_12780.
Hypoxanthine <=> Deoxyinosine. Deoxyinosine + Orthophosphate <=> Hypoxanthine + 2-Deoxy-D-ribose 1-phosphate (R02748, EC 2.4.2.1). Catalysed by purine-nucleoside phosphorylase: EYS05_07315.
IMP <=> Hypoxanthine. IMP + Diphosphate <=> Hypoxanthine + 5-Phospho-alpha-D-ribose 1-diphosphate (R01132, EC 2.4.2.8). Catalysed by hypoxanthine phosphoribosyltransferase: hpt.
Dimethylallyl diphosphate <=> tRNA containing 6-isopentenyladenosine. Dimethylallyl diphosphate + tRNA adenine <=> Diphosphate + tRNA containing 6-isopentenyladenosine (R01122, EC 2.5.1.75). Catalysed by tRNA dimethylallyltransferase: miaA (EYS05_15940).
3-Methyl-2-oxobutanoic acid <=> L-Valine. L-Valine + Pyruvate <=> 3-Methyl-2-oxobutanoic acid + L-Alanine (R01215, EC 2.6.1.66). Catalysed by alanine-synthesizing transaminase: EYS05_12550.
2-Oxobutanoate <=> Propanoyl-CoA. 2-Oxobutanoate + CoA <=> Propanoyl-CoA + Formate (R06987, EC 2.3.1.54). Catalysed by formate C-acetyltransferase: pflB.
D-Fructose <=> D-Fructose 6-phosphate. ATP + D-Fructose <=> ADP + D-Fructose 6-phosphate (R00760, EC 2.7.1.4). Catalysed by fructokinase: EYS05_01115, EYS05_09105, EYS05_17240.
D-Fructose 1-phosphate <=> Glycerone phosphate. D-Fructose 1-phosphate <=> Glycerone phosphate + D-Glyceraldehyde (R02568, EC 4.1.2.13). Catalysed by fructose-bisphosphate aldolase, class II: fba, EYS05_12495.
D-Fructose 1-phosphate <=> D-Fructose 1,6-bisphosphate. ATP + D-Fructose 1-phosphate <=> ADP + D-Fructose 1,6-bisphosphate (R13203, EC 2.7.1.56). Catalysed by 1-phosphofructokinase: pfkB (EYS05_00255).
D-Mannose <=> D-Mannose 6-phosphate. Protein N(pi)-phospho-L-histidine + D-Mannose <=> Protein histidine + D-Mannose 6-phosphate (R02630, EC 2.7.1.191). Catalysed by mannose PTS system EIIAB component: EYS05_04730.
D-Fructose <=> D-Fructose 1-phosphate. Protein N(pi)-phospho-L-histidine + D-Fructose <=> Protein histidine + D-Fructose 1-phosphate (R03232, EC 2.7.1.202). Catalysed by fructose PTS system EIIBC or EIIC component: EYS05_00250.
alpha-D-Glucose <=> beta-D-Glucose (R01602, EC 5.1.3.3). Catalysed by aldose 1-epimerase: EYS05_16890.
beta-D-Glucose <=> beta-D-Glucose 6-phosphate. ATP + beta-D-Glucose <=> ADP + beta-D-Glucose 6-phosphate (R01600, EC 2.7.1.2). Catalysed by glucokinase: EYS05_10340.
alpha-D-Glucose <=> Dextrin. Dextrin + H2O <=> D-Glucose + Dextrin (R01791, EC 3.2.1.10). Catalysed by oligo-1,6-glucosidase: EYS05_04715, EYS05_14195, EYS05_16305.
alpha-D-Glucose 6-phosphate <=> alpha-D-Glucose. Protein N(pi)-phospho-L-histidine + D-Glucose <=> Protein histidine + alpha-D-Glucose 6-phosphate (R02738, EC 2.7.1.199). Catalysed by glucose PTS system EIICBA or EIICB component: EYS05_09815.
CTP <=> CMP. CTP + H2O <=> CMP + Diphosphate (R00515, EC 3.6.1.-). Catalysed by nucleoside triphosphate pyrophosphatase: maf (EYS05_00115).
CMP <=> Cytidine. CMP + H2O <=> Cytidine + Orthophosphate (R00511, EC 3.1.3.5). Catalysed by 5'-nucleotidase: EYS05_11300.
Cytidine <=> Uridine. Cytidine + H2O <=> Uridine + Ammonia (R01878, EC 3.5.4.5). Catalysed by cytidine deaminase: EYS05_11970.
CMP <=> Cytidine. ATP + Cytidine <=> ADP + CMP (R00513, EC 2.7.1.48). Catalysed by uridine kinase: EYS05_00630, EYS05_09080.
CMP <=> Cytidine. UTP + Cytidine <=> UDP + CMP (R00516). Catalysed by uridine kinase: EYS05_00630, EYS05_09080.
CMP <=> Cytidine. GTP + Cytidine <=> GDP + CMP (R00517, EC 2.7.1.48). Catalysed by uridine kinase: EYS05_00630, EYS05_09080.
CMP <=> Cytidine. dATP + Cytidine <=> dADP + CMP (R01548). Catalysed by uridine kinase: EYS05_00630, EYS05_09080.
CMP <=> Cytidine. dGTP + Cytidine <=> dGDP + CMP (R02091). Catalysed by uridine kinase: EYS05_00630, EYS05_09080.
CMP <=> Cytidine. dCTP + Cytidine <=> dCDP + CMP (R02371). Catalysed by uridine kinase: EYS05_00630, EYS05_09080.
CMP <=> Cytidine. dUTP + Cytidine <=> dUDP + CMP (R02372). Catalysed by uridine kinase: EYS05_00630, EYS05_09080.
CDP <=> CMP. ATP + CMP <=> ADP + CDP (R00512, EC 2.7.4.25). Catalysed by CMP/dCMP kinase: EYS05_14170, EYS05_15050.
dUDP <=> dUMP. ATP + dUMP <=> ADP + dUDP (R02098, EC 2.7.4.9). Catalysed by dTMP kinase: tmk.
dUMP <=> dCMP. dCMP + H2O <=> dUMP + Ammonia (R01663, EC 3.5.4.12). Catalysed by dCMP deaminase: EYS05_01225.
dUTP <=> UTP. UTP + Formate <=> dUTP + CO2 + H2O (R11635, EC 1.1.98.6). Catalysed by ribonucleoside-triphosphate reductase (formate): EYS05_09250, nrdD.
CTP <=> dCTP. CTP + Formate <=> dCTP + CO2 + H2O (R11636, EC 1.1.98.6). Catalysed by ribonucleoside-triphosphate reductase (formate): EYS05_09250, nrdD.
Glutaconyl-1-CoA <=> Crotonoyl-CoA. Glutaconyl-1-CoA <=> Crotonoyl-CoA + CO2 (R03028, EC 1.3.8.6, 7.2.4.5). Catalysed by carboxybiotin decarboxylase: EYS05_15035.
L-Serine <=> Dehydroalanine. L-Serine <=> Dehydroalanine + H2O (R00590, EC 4.3.1.17). Catalysed by L-serine dehydratase: sdaAB, sdaAA.
Chitobiose <=> N-Acetyl-D-glucosamine. Chitobiose + H2O <=> 2 N-Acetyl-D-glucosamine (R00022, EC 3.2.1.52). Catalysed by hexosaminidase: EYS05_15580.
Protoporphyrin <=> Magnesium protoporphyrin. ATP + Protoporphyrin + Magnesium cation + H2O <=> ADP + Orthophosphate + Magnesium protoporphyrin + 2 H+ (R03877, EC 6.6.1.1). Catalysed by magnesium chelatase subunit I: EYS05_00495.
Hydroxyproline <=> L-1-Pyrroline-3-hydroxy-5-carboxylate. Hydroxyproline + NAD+ <=> L-1-Pyrroline-3-hydroxy-5-carboxylate + NADH + H+ (R03291, EC 1.5.1.2). Catalysed by pyrroline-5-carboxylate reductase: proC.
Hydroxyproline <=> L-1-Pyrroline-3-hydroxy-5-carboxylate. Hydroxyproline + NADP+ <=> L-1-Pyrroline-3-hydroxy-5-carboxylate + NADPH + H+ (R03293, EC 1.5.1.2). Catalysed by pyrroline-5-carboxylate reductase: proC.
alpha-D-Ribose 1-phosphate <=> D-Ribose 5-phosphate (R01057, EC 5.4.2.2, 5.4.2.7). Catalysed by phosphoglucomutase: EYS05_11580; phosphopentomutase: EYS05_07320.
UMP <=> UTP. UTP + H2O <=> UMP + Diphosphate (R00662, EC 3.6.1.-). Catalysed by nucleoside triphosphate pyrophosphatase: maf.
UMP <=> Uridine. UMP + H2O <=> Uridine + Orthophosphate (R00963, EC 3.1.3.5). Catalysed by 5'-nucleotidase: EYS05_11300.
UMP <=> Uracil. UMP + Diphosphate <=> Uracil + 5-Phospho-alpha-D-ribose 1-diphosphate (R00966, EC 2.4.2.9). Catalysed by uracil phosphoribosyltransferase: EYS05_08235.
UMP <=> Uridine. UTP + Uridine <=> UDP + UMP (R00967). Catalysed by uridine kinase: EYS05_00630, EYS05_09080.
UMP <=> Uridine. GTP + Uridine <=> GDP + UMP (R00968, EC 2.7.1.48). Catalysed by uridine kinase: EYS05_00630, EYS05_09080.
UMP <=> Uridine. ITP + Uridine <=> IDP + UMP (R00970). Catalysed by uridine kinase: EYS05_00630, EYS05_09080.
UMP <=> Uridine. dGTP + Uridine <=> dGDP + UMP (R01880). Catalysed by uridine kinase: EYS05_00630, EYS05_09080.
UMP <=> Uridine. dTTP + Uridine <=> dTDP + UMP (R02097). Catalysed by uridine kinase: EYS05_00630, EYS05_09080.
UMP <=> Uridine. dCTP + Uridine <=> dCDP + UMP (R02327). Catalysed by uridine kinase: EYS05_00630, EYS05_09080.
UMP <=> Uridine. dUTP + Uridine <=> dUDP + UMP (R02332). Catalysed by uridine kinase: EYS05_00630, EYS05_09080.
Thiamin diphosphate <=> Thiamin monophosphate. Thiamin diphosphate + H2O <=> Thiamin monophosphate + Orthophosphate (R00615, EC 3.6.1.15, 3.6.1.-). Catalysed by nucleoside-triphosphatase: EYS05_07690; ribosome biogenesis GTPase / thiamine phosphate phosphatase: rsgA.
Thiamin diphosphate <=> Thiamin triphosphate. Thiamin diphosphate + ADP <=> Thiamin triphosphate + AMP (R11319, EC 2.7.4.3). Catalysed by adenylate kinase: EYS05_10680.
myo-Inositol <=> 2,4,6/3,5-Pentahydroxycyclohexanone. myo-Inositol + NAD+ <=> 2,4,6/3,5-Pentahydroxycyclohexanone + NADH + H+ (R01183, EC 1.1.1.18). Catalysed by myo-inositol 2-dehydrogenase / D-chiro-inositol 1-dehydrogenase: EYS05_00795, iolG (EYS05_12485).
2,4,6/3,5-Pentahydroxycyclohexanone <=> 3D-3,5/4-Trihydroxycyclohexane-1,2-dione. 2,4,6/3,5-Pentahydroxycyclohexanone <=> 3D-3,5/4-Trihydroxycyclohexane-1,2-dione + H2O (R02782, EC 4.2.1.44). Catalysed by inosose dehydratase: iolE (EYS05_12490).
3D-3,5/4-Trihydroxycyclohexane-1,2-dione <=> 5-Deoxy-D-glucuronate. 3D-3,5/4-Trihydroxycyclohexane-1,2-dione + H2O <=> 5-Deoxy-D-glucuronate (R08603, EC 3.7.1.22). Catalysed by 3D-(3,5/4)-trihydroxycyclohexane-1,2-dione acylhydrolase (decyclizing): iolD (EYS05_12445).
5-Deoxy-D-glucuronate <=> 2-Deoxy-5-keto-D-gluconic acid (R08503, EC 5.3.1.30). Catalysed by 5-deoxy-glucuronate isomerase: EYS05_12450.
meso-2,6-Diaminoheptanedioate <=> UDP-N-acetylmuramoyl-L-alanyl-gamma-D-glutamyl-meso-2,6-diaminopimelate. ATP + UDP-N-acetylmuramoyl-L-alanyl-D-glutamate + meso-2,6-Diaminoheptanedioate <=> ADP + Orthophosphate + UDP-N-acetylmuramoyl-L-alanyl-gamma-D-glutamyl-meso-2,6-diaminopimelate (R02788, EC 6.3.2.13). Catalysed by UDP-N-acetylmuramoyl-L-alanyl-D-glutamate--2,6-diaminopimelate ligase: EYS05_09320.
UDP-N-acetylmuramoyl-L-alanyl-gamma-D-glutamyl-meso-2,6-diaminopimelate <=> UDP-N-acetylmuramoyl-L-alanyl-D-glutamyl-6-carboxy-L-lysyl-D-alanyl-D-alanine. ATP + UDP-N-acetylmuramoyl-L-alanyl-gamma-D-glutamyl-meso-2,6-diaminopimelate + D-Alanyl-D-alanine <=> ADP + Orthophosphate + UDP-N-acetylmuramoyl-L-alanyl-D-glutamyl-6-carboxy-L-lysyl-D-alanyl-D-alanine (R04617, EC 6.3.2.10). Catalysed by UDP-N-acetylmuramoyl-tripeptide--D-alanyl-D-alanine ligase: EYS05_08410.
UDP-N-acetylmuramoyl-L-alanyl-D-glutamyl-6-carboxy-L-lysyl-D-alanyl-D-alanine <=> Undecaprenyl-diphospho-N-acetylmuramoyl-L-alanyl-D-glutamyl-meso-2,6-diaminopimeloyl-D-alanyl-D-alanine. UDP-N-acetylmuramoyl-L-alanyl-D-glutamyl-6-carboxy-L-lysyl-D-alanyl-D-alanine + di-trans,poly-cis-Undecaprenyl phosphate <=> UMP + Undecaprenyl-diphospho-N-acetylmuramoyl-L-alanyl-D-glutamyl-meso-2,6-diaminopimeloyl-D-alanyl-D-alanine (R05630, EC 2.7.8.13). Catalysed by phospho-N-acetylmuramoyl-pentapeptide-transferase: EYS05_09425.
Undecaprenyl-diphospho-N-acetylmuramoyl-L-alanyl-D-glutamyl-meso-2,6-diaminopimeloyl-D-alanyl-D-alanine <=> Undecaprenyl-diphospho-N-acetylmuramoyl-(N-acetylglucosamine)-L-alanyl-D-glutamyl-meso-2,6-diaminopimeloyl-D-alanyl-D-alanine. Undecaprenyl-diphospho-N-acetylmuramoyl-L-alanyl-D-glutamyl-meso-2,6-diaminopimeloyl-D-alanyl-D-alanine + UDP-N-acetyl-alpha-D-glucosamine <=> Undecaprenyl-diphospho-N-acetylmuramoyl-(N-acetylglucosamine)-L-alanyl-D-glutamyl-meso-2,6-diaminopimeloyl-D-alanyl-D-alanine + UDP (R05032, EC 2.4.1.227). Catalysed by UDP-N-acetylglucosamine--N-acetylmuramyl-(pentapeptide) pyrophosphoryl-undecaprenol N-acetylglucosamine transferase: EYS05_03865.
Sucrose <=> D-Glucose + D-Fructose. Sucrose + H2O <=> D-Fructose + D-Glucose (R00801, EC 3.2.1.10, 3.2.1.20, 3.2.1.26). Catalysed by oligo-1,6-glucosidase: EYS05_04715, EYS05_14195, EYS05_16305; alpha-glucosidase: EYS05_11625, EYS05_16300; beta-fructofuranosidase: EYS05_05210, EYS05_06365.
Sucrose <=> D-Fructose. Sucrose + Amylose <=> D-Fructose + Amylose (R01823, EC 2.4.1.4). Catalysed by amylosucrase: EYS05_05235, EYS05_10995.
Cellobiose <=> D-Glucose. Cellobiose + H2O <=> 2 D-Glucose (R00306, EC 3.2.1.21). Catalysed by beta-glucosidase: EYS05_02135, EYS05_08980, EYS05_08985, EYS05_16920.
Cellodextrin <=> Cellobiose. Cellodextrin + (n-2) H2O <=> (n-2) D-Glucose + Cellobiose (R02887, EC 3.2.1.21). Catalysed by beta-glucosidase: EYS05_02135, EYS05_08980, EYS05_08985, EYS05_16920.
1,3-beta-D-Glucan <=> D-Glucose. 1,3-beta-D-Glucan + H2O <=> D-Glucose + 1,3-beta-D-Glucan (R00308, EC 3.2.1.58). Catalysed by glucan 1,3-beta-glucosidase: EYS05_11780.
beta-D-Glucoside <=> D-Glucose. beta-D-Glucoside + H2O <=> D-Glucose + ROH (R03527, EC 3.2.1.21). Catalysed by beta-glucosidase: EYS05_02135, EYS05_08980, EYS05_08985, EYS05_16920.
D-Glucuronolactone <=> D-Glucarate. D-Glucuronolactone + NAD+ + 2 H2O <=> D-Glucarate + NADH + H+ (R02957, EC 1.2.1.3). Catalysed by aldehyde dehydrogenase (NAD+): EYS05_02130.
L-Xylulose <=> L-Xylulose 1-phosphate. ATP + L-Xylulose <=> ADP + L-Xylulose 1-phosphate (R01902, EC 2.7.1.5). Catalysed by rhamnulokinase: rhaB (EYS05_02230).
L-Xylulose 1-phosphate <=> Glycolaldehyde. L-Xylulose 1-phosphate <=> Glycerone phosphate + Glycolaldehyde (R01785, EC 4.1.2.19). Catalysed by rhamnulose-1-phosphate aldolase: rhaD (EYS05_16070).
L-Arabinose <=> L-Ribulose (R01761, EC 5.3.1.4). Catalysed by L-arabinose isomerase: EYS05_02225, araA (EYS05_09695).
Indole-3-acetaldehyde <=> Indole-3-acetate. Indole-3-acetaldehyde + NAD+ + H2O <=> Indole-3-acetate + NADH + H+ (R02678, EC 1.2.1.3). Catalysed by aldehyde dehydrogenase (NAD+): EYS05_02130.
Nicotinate D-ribonucleotide <=> Nicotinate. Nicotinate D-ribonucleotide + Diphosphate + ADP + Orthophosphate <=> Nicotinate + 5-Phospho-alpha-D-ribose 1-diphosphate + ATP + H2O + H+ (R01724, EC 6.3.4.21). Catalysed by nicotinate phosphoribosyltransferase: EYS05_06320.
Nicotinate <=> Nicotinamide. Nicotinamide + H2O <=> Nicotinate + Ammonia (R01268, EC 3.5.1.19). Catalysed by nicotinamidase/pyrazinamidase: EYS05_07535.
Nicotinate D-ribonucleotide <=> Deamino-NAD+. Deamino-NAD+ + H2O <=> AMP + Nicotinate D-ribonucleotide (R03004, EC 3.6.1.22). Catalysed by NAD+ diphosphatase: nudC (EYS05_02095).
Nicotinate D-ribonucleotide <=> Nicotinate D-ribonucleoside. Nicotinate D-ribonucleotide + H2O <=> Nicotinate D-ribonucleoside + Orthophosphate (R03346, EC 3.1.3.5). Catalysed by 5'-nucleotidase: EYS05_11300.
Nicotinate D-ribonucleoside <=> Nicotinate. Nicotinate D-ribonucleoside + Orthophosphate <=> Nicotinate + alpha-D-Ribose 1-phosphate + H+ (R02295, EC 2.4.2.1). Catalysed by purine-nucleoside phosphorylase: EYS05_07315.
NAD+ <=> NADP+. ATP + NAD+ <=> ADP + NADP+ (R00104, EC 2.7.1.23). Catalysed by NAD+ kinase: EYS05_12690.
NAD+ <=> Nicotinamide. NAD+ + Histone N6-acetyl-L-lysine + H2O <=> Nicotinamide + Histone-L-lysine + O-Acetyl-ADP-ribose + H+ (R10633, EC 2.3.1.286). Catalysed by NAD-dependent protein deacetylase/lipoamidase: EYS05_01330.
NAD+ <=> Nicotinamide. NAD+ + Protein N6-acetyl-L-lysine + H2O <=> Nicotinamide + Protein lysine + O-Acetyl-ADP-ribose + H+ (R10634, EC 2.3.1.286). Catalysed by NAD-dependent protein deacetylase/lipoamidase: EYS05_01330.
dGDP <=> dGTP. dGTP + Pyruvate <=> dGDP + Phosphoenolpyruvate (R01858, EC 2.7.1.40). Catalysed by pyruvate kinase: pyk.
dGDP <=> dGMP. ATP + dGMP <=> ADP + dGDP (R02090, EC 2.7.4.8). Catalysed by guanylate kinase: EYS05_06690, EYS05_16245.
dCDP <=> dCMP. ATP + dCMP <=> ADP + dCDP (R01665, EC 2.7.4.25). Catalysed by CMP/dCMP kinase: EYS05_14170, EYS05_15050.
L-Alanine <=> D-Alanine (R00401, EC 5.1.1.1). Catalysed by alanine racemase: alr (EYS05_14785).
Indole <=> L-Tryptophan. L-Serine + Indole <=> L-Tryptophan + H2O (R00674, EC 4.2.1.20). Catalysed by tryptophan synthase alpha chain: EYS05_02140; tryptophan synthase beta chain: trpB.
Pyridoxamine phosphate <=> Pyridoxamine. ATP + Pyridoxamine <=> ADP + Pyridoxamine phosphate (R02493, EC 2.7.1.35). Catalysed by pyridoxine kinase: EYS05_14765.
O-Phospho-L-serine <=> L-Cysteine. O-Phospho-L-serine + Hydrogen sulfide <=> L-Cysteine + Orthophosphate (R07274, EC 2.5.1.47). Catalysed by cysteine synthase: cysK.
dTTP <=> dTMP. dTTP + H2O <=> dTMP + Diphosphate (R11323, EC 3.6.1.-). Catalysed by nucleoside triphosphate pyrophosphatase: maf.
Thymidine <=> dTMP. dTMP + H2O <=> Thymidine + Orthophosphate (R01569, EC 3.1.3.5). Catalysed by 5'-nucleotidase: EYS05_11300.
Biotin <=> Biotinyl-5'-AMP. ATP + Biotin <=> Diphosphate + Biotinyl-5'-AMP (R01074, EC 6.3.4.15). Catalysed by BirA family transcriptional regulator, biotin operon repressor / biotin---[acetyl-CoA-carboxylase] ligase: EYS05_04035, EYS05_06245.
Biotinyl-5'-AMP <=> Holo-[carboxylase]. Biotinyl-5'-AMP + Apo-[carboxylase] <=> AMP + Holo-[carboxylase] (R05145, EC 6.3.4.15). Catalysed by BirA family transcriptional regulator, biotin operon repressor / biotin---[acetyl-CoA-carboxylase] ligase: EYS05_04035, EYS05_06245.
